A KEGG organism pathway
Organism: Arthrobacter sp. Helios (Prokaryotes > Bacteria > Actinomycetota > Arthrobacter)
Projected from a reference pathway through KEGG orthologs, so not all of it need apply to this organism.
Only part of this genome's gene assignments is listed here.

[Reactions]
* Nitrate => Nitrite. Nitrite + Acceptor + H2O <=> Nitrate + Reduced acceptor (R00798, EC 1.7.99.-). Catalysed by nitrate reductase / nitrite oxidoreductase, beta subunit: narH (ArtHe_11505); nitrate reductase gamma subunit: narI (ArtHe_11495).
* Nitrate => Nitrite. Nitrate + Hydroquinone <=> Nitrite + Quinone + H2O (R09497, EC 1.7.5.1). Catalysed by nitrate reductase / nitrite oxidoreductase, beta subunit: narH; nitrate reductase gamma subunit: narI.

The pathway described above: Nitrogen cycle - Arthrobacter sp. Helios
KEGG pathway artl01310
Class: Pathway map
